AGORA2 Salmonella enterica subsp enterica serovar Agona str 36 H 00: Pyrimidine catabolism
Organism: Salmonella enterica subsp enterica serovar Agona str 36 H 00
16 reactions and 21 genes.

- 2-Deoxy-5-hydroxymethylcytidine-5-diphosphate + ATP <-> 2-Deoxy-5-hydroxymethylcytidine-5-triphosphate + ADP in the cytosol. ATP:2-deoxy-5-hydroxymethylcytidine-5-diphosphate phosphotransferase, encoded by WP_000963846.1.
- cytosine + H2O + H+ -> Ammonium + uracil in the cytosol. Cytosine Deaminase (EC 3.5.4.1), encoded by WP_001180680.1 or SA36_RS15305.
- phosphate + Uridine <-> alpha-D-Ribose 1-phosphate + uracil in the cytosol. Pyrimidine-Nucleoside Phosphorylase (Uracil) (EC 2.4.2.2, 2.4.2.3), encoded by WP_001182428.1 or SA36_RS25705 or WP_000045169.1.
- dCTP + 2 H2O -> dUMP + Ammonium + Diphosphate in the cytosol. dCTP aminohydrolase (dUMP-forming), encoded by WP_000553527.1 or SA36_RS23700.
- dUMP + H2O -> Deoxyuridine + phosphate in the cytosol. 5-Nucleotidase (dUMP) (EC 3.1.3.5, 3.1.3.89), encoded by (SA36_RS16225 or SA36_RS10970 or SA36_RS25210) or SA36_RS08785.
- 5,6-dihydrouracil + H2O -> N-carbamoyl-beta-alaninate + H+ in the cytosol. Dihydropyrimidinase (5, 6-Dihydrouracil) (EC 3.5.2.2), encoded by SA36_RS20410.
- 5,6-dihydrothymine + H2O -> 3-Ureidoisobutyrate + H+ in the cytosol. Dihydropyrimidinase (Dihydrothymine) (EC 3.5.2.2), encoded by SA36_RS20410.
- dUTP + H2O -> dUMP + H+ + Diphosphate in the cytosol. DUTP Diphosphatase (EC 3.6.1.-, 3.6.1.23, 3.6.1.9), encoded by (WP_000976078.1 or SA36_RS14090) or (WP_001747665.1 or SA36_RS15905 or WP_001281933.1).
- 5-Methylcytosine + H2O + H+ -> Ammonium + Thymine in the cytosol. 5-Methylcytosine aminohydrolase (EC 3.5.4.1), encoded by SA36_RS15305 or WP_001180680.1.
- phosphate + Thymidine <-> 2-Deoxy-D-ribose 1-phosphate + Thymine in the cytosol. Thymidine Phosphorylase (EC 2.4.2.2, 2.4.2.4), encoded by SA36_RS16540 or WP_000477840.1.
- H2O + UMP -> phosphate + Uridine in the cytosol. 5-Nucleotidase (UMP) (EC 3.1.3.5), encoded by SA36_RS25210 or SA36_RS16225 or SA36_RS10970.
- dCMP + H2O -> Deoxycytidine + phosphate in the cytosol. 5-Nucleotidase (dCMP) (EC 3.1.3.5, 3.1.3.89), encoded by SA36_RS10970 or SA36_RS16225 or SA36_RS25210.
- Deoxycytidine + H2O + H+ -> Deoxyuridine + Ammonium in the cytosol. Deoxycytidine Deaminase (EC 3.5.4.5), encoded by (WP_000553527.1 or SA36_RS23700) or SA36_RS10735.
- CMP + H2O -> Cytidine + phosphate in the cytosol. 5-Nucleotidase (CMP) (EC 3.1.3.5, 3.1.3.91), encoded by SA36_RS16225 or SA36_RS10970 or SA36_RS25210.
- Cytidine + H2O + H+ -> Ammonium + Uridine in the cytosol. Cytidine Deaminase (EC 3.5.4.5), encoded by (WP_000553527.1 or SA36_RS23700) or SA36_RS10735.
- dTMP + H2O -> phosphate + Thymidine in the cytosol. 5-Nucleotidase (dTMP) (EC 3.1.3.35, 3.1.3.5, 3.1.3.89), encoded by SA36_RS16225 or SA36_RS10970 or SA36_RS25210.

Genes: WP_000963846.1, WP_001180680.1, SA36_RS15305, WP_000553527.1, SA36_RS23700, SA36_RS10735, SA36_RS20410, WP_000976078.1, SA36_RS14090, WP_001747665.1, SA36_RS15905, WP_001281933.1, SA36_RS16225, SA36_RS10970, SA36_RS25210, SA36_RS08785, WP_001182428.1, SA36_RS25705, WP_000045169.1, SA36_RS16540, WP_000477840.1